One subsystem of 877415.0 (lanl/friendlyNets), a genome-scale metabolic model of Erysipelotrichaceae bacterium NK3D112: 9 reactions and 5 genes.
The model file names no subsystems; reactions are grouped by the subsystem or pathway that their identifiers have in BiGG, VMH, KEGG or MetaCyc, so a group may be only a fragment of its pathway.

1. 5,10-methylenetetrahydrofolate:NADP+ oxidoreductase, EC 1.5.1.5
   NADP + 5-10-Methylenetetrahydrofolate <-> 5-10-Methenyltetrahydrofolate + NADPH  (cytosol)
   Genes: MCR4633696.1

2. 5,10-Methenyltetrahydrofolate 5-hydrolase(decyclizing), EC 3.5.4.9
   H2O + 5-10-Methenyltetrahydrofolate <-> H+ + 10-Formyltetrahydrofolate  (cytosol)
   Genes: MCR4633696.1

3. 5-Formiminotetrahydrofolate ammonia-lyase (cyclizing), EC 4.3.1.4
   NH3 + 5-10-Methenyltetrahydrofolate -> 5-Formiminotetrahydrofolate + 2 H+  (cytosol)
   Genes: MCR4633697.1

4. S-Aminomethyldihydrolipoylprotein:(6S)-tetrahydrofolate aminomethyltransferase (ammonia-forming), EC 2.1.2.10
   H2O + 5-10-Methenyltetrahydrofolate <-> H+ + 5-Formyltetrahydrofolate  (cytosol)
   Genes: MCR4632974.1

5. 5-Formyltetrahydrofolate cyclo-ligase (ADP-forming), EC 6.3.3.2
   5-Formyltetrahydrofolate + ATP -> ADP + Phosphate + 5-10-Methenyltetrahydrofolate  (cytosol)
   Genes: MCR4633281.1

6. 5-methyltetrahydrofolate:NADP+ oxidoreductase, EC 1.5.1.20
   NADPH + H+ + 5-10-Methylenetetrahydrofolate -> NADP + 5-Methyltetrahydrofolate  (cytosol)

7. Dihydrofolate:NADP+ oxidoreductase, EC 1.5.1.3
   Folate + NADPH + H+ -> NADP + Dihydrofolate  (cytosol)

8. 5,6,7,8-Tetrahydrofolate:NADP+ oxidoreductase, EC 1.5.1.3
   NADPH + H+ + Dihydrofolate -> NADP + Tetrahydrofolate  (cytosol)

9. Formate:tetrahydrofolate ligase (ADP-forming), EC 6.3.4.3
   Formate + ATP + Tetrahydrofolate -> ADP + Phosphate + 10-Formyltetrahydrofolate  (cytosol)
   Genes: MCR4633698.1

Genes: MCR4633696.1, MCR4633697.1, MCR4633281.1, MCR4633698.1, MCR4632974.1

Subsystem: One carbon pool by folate